Pathway: Pantothenate and CoA biosynthesis - Bradyrhizobium sp. BWC-3-1
KEGG pathway brah00770
Organism: Bradyrhizobium sp. BWC-3-1
Genes are placed on KEGG's reference pathway by orthology. The organism may not use every step.
Only part of this genome's gene assignments is listed here.
Class: Metabolism > Metabolism of cofactors and vitamins

Reactions
* Pantetheine 4'-phosphate <=> Dephospho-CoA. ATP + Pantetheine 4'-phosphate <=> Diphosphate + Dephospho-CoA (R03035, EC 2.7.7.3). Catalysed by pantetheine-phosphate adenylyltransferase: coaD (RX329_21995).
* Pantothenate => D-4'-Phosphopantothenate. ATP + Pantothenate <=> ADP + D-4'-Phosphopantothenate (R03018, EC 2.7.1.33). Catalysed by type I pantothenate kinase: coaA (RX329_00905).
* Pantetheine 4'-phosphate <=> Dephospho-CoA. Dephospho-CoA + H2O <=> Pantetheine 4'-phosphate + AMP (R03036, EC 3.6.1.9). Catalysed by nucleoside triphosphate diphosphatase: mazG (RX329_23125).
* Pyruvate => (S)-2-Acetolactate. (S)-2-Acetolactate + CO2 <=> 2 Pyruvate (R00226, EC 2.2.1.6). Catalysed by acetolactate synthase I/III small subunit: ilvN (RX329_11750).
* Pantetheine => Pantetheine 4'-phosphate. ATP + Pantetheine <=> ADP + Pantetheine 4'-phosphate (R02971, EC 2.7.1.33). Catalysed by type I pantothenate kinase: coaA.
* N-((R)-Pantothenoyl)-L-cysteine => (R)-4'-Phosphopantothenoyl-L-cysteine. ATP + N-((R)-Pantothenoyl)-L-cysteine <=> ADP + (R)-4'-Phosphopantothenoyl-L-cysteine (R04391, EC 2.7.1.33). Catalysed by type I pantothenate kinase: coaA.
